# Biotin metabolism - Wolbachia endosymbiont of Frankliniella intonsa
KEGG pathway wend00780
Organism: Wolbachia endosymbiont of Frankliniella intonsa (Prokaryotes > Bacteria > Alphaproteobacteria > Wolbachia)
Projected from a reference pathway through KEGG orthologs, so not all of it need apply to this organism.
Class: Metabolism > Metabolism of cofactors and vitamins

Pimeloyl-ACP biosynthesis, BioC-BioH pathway, malonyl-ACP => pimeloyl-ACP (module M00572, partly present):
Step 1: Malonyl-[acyl-carrier protein] => Malonyl-[acp] methyl ester. Reaction R09543. No gene is listed for this step.
Step 2: Malonyl-[acp] methyl ester => 3-Ketoglutaryl-[acp] methyl ester. Malonyl-[acp] methyl ester + Malonyl-[acyl-carrier protein] <=> 3-Ketoglutaryl-[acp] methyl ester + CO2 + Acyl-carrier protein (R10115, EC 2.3.1.179). Catalysed by 3-oxoacyl-[acyl-carrier-protein] synthase II: fabF (M3L71_01355).
Step 3: 3-Ketoglutaryl-[acp] methyl ester => 3-Hydroxyglutaryl-[acp] methyl ester. 3-Ketoglutaryl-[acp] methyl ester + NADPH + H+ <=> 3-Hydroxyglutaryl-[acp] methyl ester + NADP+ (R10116, EC 1.1.1.100). Catalysed by 3-oxoacyl-[acyl-carrier protein] reductase: fabG (M3L71_06350).
Step 4: 3-Hydroxyglutaryl-[acp] methyl ester => Enoylglutaryl-[acp] methyl ester. 3-Hydroxyglutaryl-[acp] methyl ester <=> Enoylglutaryl-[acp] methyl ester + H2O (R10117, EC 4.2.1.59). Catalysed by 3-hydroxyacyl-[acyl-carrier-protein] dehydratase: fabZ (M3L71_00770).
Step 5: Enoylglutaryl-[acp] methyl ester => Glutaryl-[acp] methyl ester. Enoylglutaryl-[acp] methyl ester + NADPH + H+ <=> Glutaryl-[acp] methyl ester + NADP+ (R10118, EC 1.3.1.10). Catalysed by enoyl-[acyl-carrier protein] reductase I: M3L71_04300.
Step 6: Glutaryl-[acp] methyl ester => 3-Ketopimeloyl-[acp] methyl ester. Glutaryl-[acp] methyl ester + Malonyl-[acyl-carrier protein] <=> 3-Ketopimeloyl-[acp] methyl ester + CO2 + Acyl-carrier protein (R10119, EC 2.3.1.179). Catalysed by 3-oxoacyl-[acyl-carrier-protein] synthase II: fabF.
Step 7: 3-Ketopimeloyl-[acp] methyl ester => 3-Hydroxypimeloyl-[acp] methyl ester. 3-Ketopimeloyl-[acp] methyl ester + NADPH + H+ <=> 3-Hydroxypimeloyl-[acp] methyl ester + NADP+ (R10120, EC 1.1.1.100). Catalysed by 3-oxoacyl-[acyl-carrier protein] reductase: fabG.
Step 8: 3-Hydroxypimeloyl-[acp] methyl ester => Enoylpimeloyl-[acp] methyl ester. 3-Hydroxypimeloyl-[acp] methyl ester <=> Enoylpimeloyl-[acp] methyl ester + H2O (R10121, EC 4.2.1.59). Catalysed by 3-hydroxyacyl-[acyl-carrier-protein] dehydratase: fabZ.
Step 9: Enoylpimeloyl-[acp] methyl ester => Pimeloyl-[acyl-carrier protein] methyl ester. Enoylpimeloyl-[acp] methyl ester + NADPH + H+ <=> Pimeloyl-[acyl-carrier protein] methyl ester + NADP+ (R10122, EC 1.3.1.10). Catalysed by enoyl-[acyl-carrier protein] reductase I: M3L71_04300.
Step 10: Pimeloyl-[acyl-carrier protein] methyl ester => Pimeloyl-[acyl-carrier protein]. Reaction R09725. No gene is listed for this step.

Further reactions:
Biotin => Biotinyl-5'-AMP. ATP + Biotin <=> Diphosphate + Biotinyl-5'-AMP (R01074, EC 6.3.4.15). Catalysed by BirA family transcriptional regulator, biotin operon repressor / biotin---[acetyl-CoA-carboxylase] ligase: M3L71_00235.
Biotinyl-5'-AMP => Holo-[carboxylase]. Biotinyl-5'-AMP + Apo-[carboxylase] <=> AMP + Holo-[carboxylase] (R05145, EC 6.3.4.15). Catalysed by BirA family transcriptional regulator, biotin operon repressor / biotin---[acetyl-CoA-carboxylase] ligase: M3L71_00235.
